Pathway: Biosynthesis of amino acids - Variovorax sp. PAMC26660
KEGG pathway vaz01230
Organism: Variovorax sp. PAMC26660 (Prokaryotes > Bacteria > Betaproteobacteria > Variovorax)
The steps and any description are KEGG's general ones. This genome's genes are matched to them by orthology.
Only part of this genome's gene assignments is listed here.
Class: Pathway map

Valine/isoleucine biosynthesis, pyruvate => valine / 2-oxobutanoate => isoleucine (module M00019, complete in this genome)
1) Pyruvate => (S)-2-Acetolactate. (S)-2-Acetolactate + CO2 <=> 2 Pyruvate (R00226, EC 2.2.1.6). Catalysed by acetolactate synthase I/II/III large subunit: H7F35_13725, H7F35_25285, ilvB (H7F35_26425), H7F35_27660, H7F35_33980; acetolactate synthase I/III small subunit: ilvN (H7F35_27665).
2) (S)-2-Acetolactate <=> 3-Hydroxy-3-methyl-2-oxobutanoic acid (R05071, EC 1.1.1.86). Catalysed by ketol-acid reductoisomerase: ilvC (H7F35_27675).
3) 3-Hydroxy-3-methyl-2-oxobutanoic acid => (R)-2,3-Dihydroxy-3-methylbutanoate. (R)-2,3-Dihydroxy-3-methylbutanoate + NADP+ <=> 3-Hydroxy-3-methyl-2-oxobutanoic acid + NADPH + H+ (R04440, EC 1.1.1.86). Catalysed by ketol-acid reductoisomerase: ilvC.
* Alternative to steps 2-3: (S)-2-Acetolactate => (R)-2,3-Dihydroxy-3-methylbutanoate. (R)-2,3-Dihydroxy-3-methylbutanoate + NADP+ <=> (S)-2-Acetolactate + NADPH + H+ (R04439, EC 1.1.1.86). Catalysed by ketol-acid reductoisomerase: ilvC.
4) (R)-2,3-Dihydroxy-3-methylbutanoate => 3-Methyl-2-oxobutanoic acid. (R)-2,3-Dihydroxy-3-methylbutanoate <=> 3-Methyl-2-oxobutanoic acid + H2O (R04441, EC 4.2.1.9). Catalysed by dihydroxy-acid dehydratase: H7F35_13270, ilvD (H7F35_33090), H7F35_34245.
5) 3-Methyl-2-oxobutanoic acid <=> L-Valine. L-Valine + 2-Oxoglutarate <=> 3-Methyl-2-oxobutanoic acid + L-Glutamate (R01214, EC 2.6.1.42). Catalysed by branched-chain amino acid aminotransferase: H7F35_13375.
6) New starting compound: 2-Oxobutanoate => (S)-2-Aceto-2-hydroxybutanoate. Pyruvate + 2-Oxobutanoate <=> (S)-2-Aceto-2-hydroxybutanoate + CO2 (R08648, EC 2.2.1.6). Catalysed by acetolactate synthase I/II/III large subunit: H7F35_13725, H7F35_25285, ilvB, H7F35_27660, H7F35_33980; acetolactate synthase I/III small subunit: ilvN.
7) (S)-2-Aceto-2-hydroxybutanoate <=> (R)-3-Hydroxy-3-methyl-2-oxopentanoate (R05069, EC 1.1.1.86). Catalysed by ketol-acid reductoisomerase: ilvC.
8) (R)-3-Hydroxy-3-methyl-2-oxopentanoate => (R)-2,3-Dihydroxy-3-methylpentanoate. (R)-2,3-Dihydroxy-3-methylpentanoate + NADP+ <=> (R)-3-Hydroxy-3-methyl-2-oxopentanoate + NADPH + H+ (R05068, EC 1.1.1.86). Catalysed by ketol-acid reductoisomerase: ilvC.
9) (R)-2,3-Dihydroxy-3-methylpentanoate => (S)-3-Methyl-2-oxopentanoic acid. (R)-2,3-Dihydroxy-3-methylpentanoate <=> (S)-3-Methyl-2-oxopentanoic acid + H2O (R05070, EC 4.2.1.9). Catalysed by dihydroxy-acid dehydratase: H7F35_13270, ilvD, H7F35_34245.
10) (S)-3-Methyl-2-oxopentanoic acid <=> L-Isoleucine. L-Isoleucine + 2-Oxoglutarate <=> (S)-3-Methyl-2-oxopentanoic acid + L-Glutamate (R02199, EC 2.6.1.42). Catalysed by branched-chain amino acid aminotransferase: H7F35_13375.

Lysine biosynthesis, succinyl-DAP pathway, aspartate => lysine (module M00016, complete in this genome)
1) L-Aspartate => 4-Phospho-L-aspartate. ATP + L-Aspartate <=> ADP + 4-Phospho-L-aspartate (R00480, EC 2.7.2.4). Catalysed by aspartate kinase: H7F35_33470.
2) 4-Phospho-L-aspartate => L-Aspartate 4-semialdehyde. L-Aspartate 4-semialdehyde + Orthophosphate + NADP+ <=> 4-Phospho-L-aspartate + NADPH + H+ (R02291, EC 1.2.1.11). Catalysed by aspartate-semialdehyde dehydrogenase: asd (H7F35_20125).
3) L-Aspartate 4-semialdehyde => (2S,4S)-4-Hydroxy-2,3,4,5-tetrahydrodipicolinate. L-Aspartate 4-semialdehyde + Pyruvate <=> (2S,4S)-4-Hydroxy-2,3,4,5-tetrahydrodipicolinate + H2O (R10147, EC 4.3.3.7). Catalysed by 4-hydroxy-tetrahydrodipicolinate synthase: H7F35_02155, H7F35_14255, dapA (H7F35_23535), H7F35_23845.
4) (2S,4S)-4-Hydroxy-2,3,4,5-tetrahydrodipicolinate => 2,3,4,5-Tetrahydrodipicolinate. 2,3,4,5-Tetrahydrodipicolinate + NAD+ + H2O <=> (2S,4S)-4-Hydroxy-2,3,4,5-tetrahydrodipicolinate + NADH + H+ (R04198, EC 1.17.1.8). Catalysed by 4-hydroxy-tetrahydrodipicolinate reductase: dapB (H7F35_14640). Alternatively: 2,3,4,5-Tetrahydrodipicolinate + NADP+ + H2O <=> (2S,4S)-4-Hydroxy-2,3,4,5-tetrahydrodipicolinate + NADPH + H+ (R04199, EC 1.17.1.8). Catalysed by 4-hydroxy-tetrahydrodipicolinate reductase: dapB.
5) 2,3,4,5-Tetrahydrodipicolinate => N-Succinyl-2-L-amino-6-oxoheptanedioate. Succinyl-CoA + 2,3,4,5-Tetrahydrodipicolinate + H2O <=> CoA + N-Succinyl-2-L-amino-6-oxoheptanedioate (R04365, EC 2.3.1.117). Catalysed by 2,3,4,5-tetrahydropyridine-2,6-dicarboxylate N-succinyltransferase: H7F35_17775, dapD (H7F35_31750).
6) N-Succinyl-2-L-amino-6-oxoheptanedioate => N-Succinyl-LL-2,6-diaminoheptanedioate. N-Succinyl-LL-2,6-diaminoheptanedioate + 2-Oxoglutarate <=> N-Succinyl-2-L-amino-6-oxoheptanedioate + L-Glutamate (R04475, EC 2.6.1.17). Catalysed by acetylornithine/N-succinyldiaminopimelate aminotransferase: H7F35_20355; N-succinyldiaminopimelate aminotransferase: H7F35_31745.
7) N-Succinyl-LL-2,6-diaminoheptanedioate => LL-2,6-Diaminoheptanedioate. N-Succinyl-LL-2,6-diaminoheptanedioate + H2O <=> Succinate + LL-2,6-Diaminoheptanedioate (R02734, EC 3.5.1.18). Catalysed by succinyl-diaminopimelate desuccinylase: H7F35_02970, dapE (H7F35_31760).
8) LL-2,6-Diaminoheptanedioate <=> meso-2,6-Diaminoheptanedioate (R02735, EC 5.1.1.7). Catalysed by diaminopimelate epimerase: dapF (H7F35_16735).
9) meso-2,6-Diaminoheptanedioate => L-Lysine. meso-2,6-Diaminoheptanedioate <=> L-Lysine + CO2 (R00451, EC 4.1.1.20). Catalysed by diaminopimelate decarboxylase: lysA (H7F35_18235).

Shikimate pathway, phosphoenolpyruvate + erythrose-4P => chorismate (module M00022, complete in this genome)
1) Phosphoenolpyruvate + D-Erythrose 4-phosphate => 2-Dehydro-3-deoxy-D-arabino-heptonate 7-phosphate. Phosphoenolpyruvate + D-Erythrose 4-phosphate + H2O <=> 2-Dehydro-3-deoxy-D-arabino-heptonate 7-phosphate + Orthophosphate (R01826, EC 2.5.1.54). Catalysed by 3-deoxy-7-phosphoheptulonate synthase: H7F35_16955, H7F35_17460.
2) 2-Dehydro-3-deoxy-D-arabino-heptonate 7-phosphate => 3-Dehydroquinate. 2-Dehydro-3-deoxy-D-arabino-heptonate 7-phosphate <=> 3-Dehydroquinate + Orthophosphate (R03083, EC 4.2.3.4). Catalysed by 3-dehydroquinate synthase: aroB (H7F35_18280).
3) 3-Dehydroquinate => 3-Dehydroshikimate. 3-Dehydroquinate <=> 3-Dehydroshikimate + H2O (R03084, EC 4.2.1.10). Catalysed by 3-dehydroquinate dehydratase II: aroQ (H7F35_22565).
4) 3-Dehydroshikimate => Shikimate. Shikimate + NADP+ <=> 3-Dehydroshikimate + NADPH + H+ (R02413, EC 1.1.1.25). Catalysed by shikimate dehydrogenase: aroE (H7F35_16905).
5) Shikimate => Shikimate 3-phosphate. ATP + Shikimate <=> ADP + Shikimate 3-phosphate (R02412, EC 2.7.1.71). Catalysed by shikimate kinase: H7F35_18275.
6) Shikimate 3-phosphate => 5-O-(1-Carboxyvinyl)-3-phosphoshikimate. Phosphoenolpyruvate + Shikimate 3-phosphate <=> Orthophosphate + 5-O-(1-Carboxyvinyl)-3-phosphoshikimate (R03460, EC 2.5.1.19). Catalysed by 3-phosphoshikimate 1-carboxyvinyltransferase: H7F35_21270.
7) 5-O-(1-Carboxyvinyl)-3-phosphoshikimate => Chorismate. 5-O-(1-Carboxyvinyl)-3-phosphoshikimate <=> Chorismate + Orthophosphate (R01714, EC 4.2.3.5). Catalysed by chorismate synthase: aroC (H7F35_24420).

Histidine biosynthesis, PRPP => histidine (module M00026, complete in this genome)
1) 5-Phospho-alpha-D-ribose 1-diphosphate => 1-(5-Phospho-D-ribosyl)-ATP. Reaction R01071.
2) 1-(5-Phospho-D-ribosyl)-ATP => Phosphoribosyl-AMP. 1-(5-Phospho-D-ribosyl)-ATP + H2O <=> Phosphoribosyl-AMP + Diphosphate (R04035, EC 3.6.1.31). Catalysed by phosphoribosyl-ATP pyrophosphohydrolase: H7F35_18445.
3) Phosphoribosyl-AMP => 5-(5-Phospho-D-ribosylaminoformimino)-1-(5-phosphoribosyl)-imidazole-4-carboxamide. Phosphoribosyl-AMP + H2O <=> 5-(5-Phospho-D-ribosylaminoformimino)-1-(5-phosphoribosyl)-imidazole-4-carboxamide (R04037, EC 3.5.4.19). Catalysed by phosphoribosyl-AMP cyclohydrolase: hisI (H7F35_18440).
4) 5-(5-Phospho-D-ribosylaminoformimino)-1-(5-phosphoribosyl)-imidazole-4-carboxamide <=> N-(5'-Phospho-D-1'-ribulosylformimino)-5-amino-1-(5''-phospho-D-ribosyl)-4-imidazolecarboxamide (R04640, EC 5.3.1.16). Catalysed by phosphoribosylformimino-5-aminoimidazole carboxamide ribotide isomerase: hisA (H7F35_18410).
5) N-(5'-Phospho-D-1'-ribulosylformimino)-5-amino-1-(5''-phospho-D-ribosyl)-4-imidazolecarboxamide => D-erythro-1-(Imidazol-4-yl)glycerol 3-phosphate. N-(5'-Phospho-D-1'-ribulosylformimino)-5-amino-1-(5''-phospho-D-ribosyl)-4-imidazolecarboxamide + L-Glutamine <=> D-erythro-1-(Imidazol-4-yl)glycerol 3-phosphate + 1-(5'-Phosphoribosyl)-5-amino-4-imidazolecarboxamide + L-Glutamate (R04558, EC 4.3.2.10). Catalysed by imidazole glycerol-phosphate synthase subunit HisF: hisF (H7F35_18435); imidazole glycerol-phosphate synthase subunit HisH: hisH (H7F35_18405).
6) D-erythro-1-(Imidazol-4-yl)glycerol 3-phosphate => 3-(Imidazol-4-yl)-2-oxopropyl phosphate. D-erythro-1-(Imidazol-4-yl)glycerol 3-phosphate <=> 3-(Imidazol-4-yl)-2-oxopropyl phosphate + H2O (R03457, EC 4.2.1.19). Catalysed by imidazoleglycerol-phosphate dehydratase: hisB (H7F35_18400).
7) 3-(Imidazol-4-yl)-2-oxopropyl phosphate => L-Histidinol phosphate. L-Histidinol phosphate + 2-Oxoglutarate <=> 3-(Imidazol-4-yl)-2-oxopropyl phosphate + L-Glutamate (R03243, EC 2.6.1.9). Catalysed by histidinol-phosphate aminotransferase: H7F35_12985, H7F35_14850, H7F35_18395, H7F35_20500, H7F35_32930.
8) L-Histidinol phosphate => L-Histidinol. L-Histidinol phosphate + H2O <=> L-Histidinol + Orthophosphate (R03013, EC 3.1.3.15). Catalysed by histidinol-phosphatase: hisN (H7F35_17195).
9) L-Histidinol => L-Histidinal. L-Histidinol + NAD+ <=> L-Histidinal + NADH + H+ (R03012, EC 1.1.1.23). Catalysed by histidinol dehydrogenase: hisD (H7F35_18380).
10) L-Histidinal => L-Histidine. L-Histidinal + H2O + NAD+ <=> L-Histidine + NADH + H+ (R01163, EC 1.1.1.23). Catalysed by histidinol dehydrogenase: hisD.

Tryptophan biosynthesis, chorismate => tryptophan (module M00023, complete in this genome)
1) Chorismate => Anthranilate. Chorismate + Ammonia <=> Anthranilate + Pyruvate + H2O (R00985, EC 4.1.3.27). Catalysed by anthranilate synthase component I: H7F35_15370; anthranilate synthase component II: H7F35_15380. Alternatively: Chorismate + L-Glutamine <=> Anthranilate + Pyruvate + L-Glutamate (R00986, EC 4.1.3.27). Catalysed by anthranilate synthase component I: H7F35_15370; anthranilate synthase component II: H7F35_15380.
2) Anthranilate => N-(5-Phospho-D-ribosyl)anthranilate. N-(5-Phospho-D-ribosyl)anthranilate + Diphosphate <=> Anthranilate + 5-Phospho-alpha-D-ribose 1-diphosphate (R01073, EC 2.4.2.18). Catalysed by anthranilate phosphoribosyltransferase: trpD (H7F35_15395).
3) N-(5-Phospho-D-ribosyl)anthranilate <=> 1-(2-Carboxyphenylamino)-1-deoxy-D-ribulose 5-phosphate (R03509, EC 5.3.1.24). Catalysed by phosphoribosylanthranilate isomerase: H7F35_20110.
4) 1-(2-Carboxyphenylamino)-1-deoxy-D-ribulose 5-phosphate => Indoleglycerol phosphate. 1-(2-Carboxyphenylamino)-1-deoxy-D-ribulose 5-phosphate <=> Indoleglycerol phosphate + CO2 + H2O (R03508, EC 4.1.1.48). Catalysed by indole-3-glycerol phosphate synthase: trpC (H7F35_15400).
5) Indoleglycerol phosphate => L-Tryptophan. L-Serine + Indoleglycerol phosphate <=> L-Tryptophan + D-Glyceraldehyde 3-phosphate + H2O (R02722, EC 4.2.1.20). Catalysed by tryptophan synthase alpha chain: H7F35_20100; tryptophan synthase beta chain: trpB (H7F35_20105).

Ornithine biosynthesis, glutamate => ornithine (module M00028, complete in this genome)
1) L-Glutamate => N-Acetyl-L-glutamate. Acetyl-CoA + L-Glutamate <=> CoA + N-Acetyl-L-glutamate (R00259, EC 2.3.1.1). Catalysed by glutamate N-acetyltransferase / amino-acid N-acetyltransferase: argJ (H7F35_05145); amino-acid N-acetyltransferase: argA (H7F35_31730).
2) N-Acetyl-L-glutamate => N-Acetyl-L-glutamate 5-phosphate. ATP + N-Acetyl-L-glutamate <=> ADP + N-Acetyl-L-glutamate 5-phosphate (R02649, EC 2.7.2.8). Catalysed by acetylglutamate kinase: argB (H7F35_16040).
3) N-Acetyl-L-glutamate 5-phosphate => N-Acetyl-L-glutamate 5-semialdehyde. N-Acetyl-L-glutamate 5-semialdehyde + Orthophosphate + NADP+ <=> N-Acetyl-L-glutamate 5-phosphate + NADPH + H+ (R03443, EC 1.2.1.38). Catalysed by N-acetyl-gamma-glutamyl-phosphate reductase: argC (H7F35_11010), argC (H7F35_26090).
4) N-Acetyl-L-glutamate 5-semialdehyde => N-Acetylornithine. N-Acetylornithine + 2-Oxoglutarate <=> N-Acetyl-L-glutamate 5-semialdehyde + L-Glutamate (R02283, EC 2.6.1.11). Catalysed by acetylornithine/N-succinyldiaminopimelate aminotransferase: H7F35_20355.
5) N-Acetylornithine => L-Ornithine. N-Acetylornithine + H2O <=> Acetate + L-Ornithine (R00669, EC 3.5.1.16). Catalysed by acetylornithine deacetylase: argE (H7F35_26140). Alternatively: N-Acetylornithine + L-Glutamate <=> L-Ornithine + N-Acetyl-L-glutamate (R02282, EC 2.3.1.35). Catalysed by glutamate N-acetyltransferase / amino-acid N-acetyltransferase: argJ.

Glycolysis, core module involving three-carbon compounds (module M00002, complete in this genome)
1) Glycerone phosphate <=> D-Glyceraldehyde 3-phosphate. D-Glyceraldehyde 3-phosphate <=> Glycerone phosphate (R01015, EC 5.3.1.1). Catalysed by triosephosphate isomerase (TIM): H7F35_00085.
2) D-Glyceraldehyde 3-phosphate <=> 3-Phospho-D-glyceroyl phosphate. D-Glyceraldehyde 3-phosphate + Orthophosphate + NAD+ <=> 3-Phospho-D-glyceroyl phosphate + NADH + H+ (R01061, EC 1.2.1.12). Catalysed by glyceraldehyde 3-phosphate dehydrogenase (phosphorylating): gap (H7F35_11390).
3) 3-Phospho-D-glyceroyl phosphate <=> 3-Phospho-D-glycerate. ATP + 3-Phospho-D-glycerate <=> ADP + 3-Phospho-D-glyceroyl phosphate (R01512, EC 2.7.2.3). Catalysed by phosphoglycerate kinase: H7F35_10545.
4) 3-Phospho-D-glycerate <=> 2-Phospho-D-glycerate. 2-Phospho-D-glycerate <=> 3-Phospho-D-glycerate (R01518, EC 5.4.2.11). Catalysed by 2,3-bisphosphoglycerate-dependent phosphoglycerate mutase: gpmA (H7F35_04770); 2,3-bisphosphoglycerate-dependent phosphoglycerate mutase: H7F35_06375, H7F35_17135.
5) 2-Phospho-D-glycerate <=> Phosphoenolpyruvate. 2-Phospho-D-glycerate <=> Phosphoenolpyruvate + H2O (R00658, EC 4.2.1.11). Catalysed by enolase 1/2/3: eno (H7F35_23775).
6) Phosphoenolpyruvate => Pyruvate. ATP + Pyruvate <=> ADP + Phosphoenolpyruvate (R00200, EC 2.7.1.40). Catalysed by pyruvate kinase: pyk (H7F35_10540).

Threonine biosynthesis, aspartate => homoserine => threonine (module M00018, complete in this genome)
1) L-Aspartate => 4-Phospho-L-aspartate. Reaction R00480 (H7F35_33470), as in step 1 of module M00016.
2) 4-Phospho-L-aspartate => L-Aspartate 4-semialdehyde. Reaction R02291 (asd), as in step 2 of module M00016.
3) L-Aspartate 4-semialdehyde => L-Homoserine. L-Homoserine + NAD+ <=> L-Aspartate 4-semialdehyde + NADH + H+ (R01773, EC 1.1.1.3). Catalysed by homoserine dehydrogenase: H7F35_23510, H7F35_30490. Alternatively: L-Homoserine + NADP+ <=> L-Aspartate 4-semialdehyde + NADPH + H+ (R01775, EC 1.1.1.3). Catalysed by homoserine dehydrogenase: H7F35_23510, H7F35_30490.
4) L-Homoserine => O-Phospho-L-homoserine. ATP + L-Homoserine <=> ADP + O-Phospho-L-homoserine (R01771, EC 2.7.1.39). Catalysed by homoserine kinase type II: H7F35_20765.
5) O-Phospho-L-homoserine => L-Threonine. O-Phospho-L-homoserine + H2O <=> L-Threonine + Orthophosphate (R01466, EC 4.2.3.1). Catalysed by threonine synthase: H7F35_05165, H7F35_23515.

Pentose phosphate pathway, non-oxidative phase, fructose-6P => ribose-5P (module M00007, complete in this genome)
1) D-Fructose 6-phosphate + D-Glyceraldehyde 3-phosphate <=> D-Erythrose 4-phosphate + D-Xylulose 5-phosphate (R01067, EC 2.2.1.1). Catalysed by transketolase: H7F35_11395.
2) D-Erythrose 4-phosphate + D-Fructose 6-phosphate <=> Sedoheptulose 7-phosphate + D-Glyceraldehyde 3-phosphate. Sedoheptulose 7-phosphate + D-Glyceraldehyde 3-phosphate <=> D-Erythrose 4-phosphate + D-Fructose 6-phosphate (R08575, EC 2.2.1.2). Catalysed by transaldolase: tal (H7F35_18005), H7F35_18060.
3) Sedoheptulose 7-phosphate + D-Glyceraldehyde 3-phosphate <=> D-Ribose 5-phosphate + D-Xylulose 5-phosphate (R01641, EC 2.2.1.1). Catalysed by transketolase: H7F35_11395.
4) D-Xylulose 5-phosphate <=> D-Ribulose 5-phosphate. D-Ribulose 5-phosphate <=> D-Xylulose 5-phosphate (R01529, EC 5.1.3.1). Catalysed by ribulose-phosphate 3-epimerase: rpe (H7F35_15075).
5) D-Ribulose 5-phosphate <=> D-Ribose 5-phosphate. D-Ribose 5-phosphate <=> D-Ribulose 5-phosphate (R01056, EC 5.3.1.6). Catalysed by ribose 5-phosphate isomerase A: rpiA (H7F35_26630).

Serine biosynthesis, glycerate-3P => serine (module M00020, complete in this genome)
1) 3-Phospho-D-glycerate <=> 3-Phosphonooxypyruvate. 3-Phospho-D-glycerate + NAD+ <=> 3-Phosphonooxypyruvate + NADH + H+ (R01513, EC 1.1.1.95). Catalysed by D-3-phosphoglycerate dehydrogenase / 2-oxoglutarate reductase: serA (H7F35_04940), H7F35_08115, H7F35_29850, H7F35_32410.
2) 3-Phosphonooxypyruvate <=> O-Phospho-L-serine. O-Phospho-L-serine + 2-Oxoglutarate <=> 3-Phosphonooxypyruvate + L-Glutamate (R04173, EC 2.6.1.52). Catalysed by phosphoserine aminotransferase: serC (H7F35_21285).
3) O-Phospho-L-serine => L-Serine. O-Phospho-L-serine + H2O <=> L-Serine + Orthophosphate (R00582, EC 3.1.3.3). Catalysed by phosphoserine phosphatase: serB (H7F35_10375), serB (H7F35_32810).

Phenylalanine biosynthesis, chorismate => phenylpyruvate => phenylalanine (module M00024, complete in this genome)
1) Chorismate <=> Prephenate (R01715, EC 5.4.99.5). Catalysed by chorismate mutase / prephenate dehydratase: pheA (H7F35_21280).
2) Prephenate => Phenylpyruvate. Prephenate <=> Phenylpyruvate + H2O + CO2 (R01373, EC 4.2.1.51, 4.2.1.91). Catalysed by cyclohexadienyl dehydratase: H7F35_08390; chorismate mutase / prephenate dehydratase: pheA.
3) Phenylpyruvate => L-Phenylalanine. L-Phenylalanine + 2-Oxoglutarate <=> Phenylpyruvate + L-Glutamate (R00694, EC 2.6.1.1, 2.6.1.57, 2.6.1.9). Catalysed by aspartate aminotransferase: H7F35_13720, H7F35_14270, H7F35_22435, H7F35_28605; histidinol-phosphate aminotransferase: H7F35_12985, H7F35_14850, H7F35_18395, H7F35_20500, H7F35_32930; aromatic-amino-acid transaminase: H7F35_26550.

Tyrosine biosynthesis, chorismate => HPP => tyrosine (module M00025, complete in this genome)
1) Chorismate => Prephenate. Reaction R01715 (pheA), as in step 1 of module M00024.
2) Prephenate => 3-(4-Hydroxyphenyl)pyruvate. Prephenate + NAD+ <=> 3-(4-Hydroxyphenyl)pyruvate + CO2 + NADH + H+ (R01728, EC 1.3.1.12). Catalysed by prephenate dehydrogenase: H7F35_21275.
3) 3-(4-Hydroxyphenyl)pyruvate => L-Tyrosine. L-Tyrosine + 2-Oxoglutarate <=> 3-(4-Hydroxyphenyl)pyruvate + L-Glutamate (R00734, EC 2.6.1.1, 2.6.1.57, 2.6.1.9). Catalysed by aspartate aminotransferase: H7F35_13720, H7F35_14270, H7F35_22435, H7F35_28605; histidinol-phosphate aminotransferase: H7F35_12985, H7F35_14850, H7F35_18395, H7F35_20500, H7F35_32930; aromatic-amino-acid transaminase: H7F35_26550.

Citrate cycle, first carbon oxidation, oxaloacetate => 2-oxoglutarate (module M00010, complete in this genome)
1) Oxaloacetate + Acetyl-CoA => Citrate. Citrate + CoA <=> Acetyl-CoA + H2O + Oxaloacetate (R00351, EC 2.3.3.1, 2.3.3.5). Catalysed by citrate synthase: H7F35_10040, gltA (H7F35_20155); 2-methylcitrate synthase: prpC (H7F35_28555).
2) Citrate => Isocitrate. Citrate <=> cis-Aconitate + H2O (R01325, EC 4.2.1.3). Catalysed by aconitate hydratase 2 / 2-methylisocitrate dehydratase: H7F35_20210; aconitate hydratase A / 2-methylisocitrate dehydratase: H7F35_20260. Then: Isocitrate <=> cis-Aconitate + H2O (R01900, EC 4.2.1.3). Catalysed by aconitate hydratase 2 / 2-methylisocitrate dehydratase: H7F35_20210; aconitate hydratase A / 2-methylisocitrate dehydratase: H7F35_20260. Alternatively: Citrate <=> Isocitrate (R01324, EC 4.2.1.3). Catalysed by aconitate hydratase 2 / 2-methylisocitrate dehydratase: H7F35_20210; aconitate hydratase A / 2-methylisocitrate dehydratase: H7F35_20260.
3) Isocitrate => 2-Oxoglutarate. Isocitrate + NADP+ <=> Oxalosuccinate + NADPH + H+ (R01899, EC 1.1.1.42). Catalysed by isocitrate dehydrogenase: H7F35_19530, icd (H7F35_32335). Then: Oxalosuccinate <=> 2-Oxoglutarate + CO2 (R00268, EC 1.1.1.42). Catalysed by isocitrate dehydrogenase: H7F35_19530, icd. Alternatively: Isocitrate + NADP+ <=> 2-Oxoglutarate + CO2 + NADPH + H+ (R00267, EC 1.1.1.42). Catalysed by isocitrate dehydrogenase: H7F35_19530, icd.

Proline biosynthesis, glutamate => proline (module M00015, complete in this genome)
1) L-Glutamate => L-Glutamyl 5-phosphate. ATP + L-Glutamate <=> ADP + L-Glutamyl 5-phosphate (R00239, EC 2.7.2.11). Catalysed by glutamate 5-kinase: H7F35_05055.
2) L-Glutamyl 5-phosphate => L-Glutamate 5-semialdehyde. L-Glutamate 5-semialdehyde + Orthophosphate + NADP+ <=> L-Glutamyl 5-phosphate + NADPH + H+ (R03313, EC 1.2.1.41). Catalysed by glutamate-5-semialdehyde dehydrogenase: H7F35_14725.
3) L-Glutamate 5-semialdehyde => (S)-1-Pyrroline-5-carboxylate. L-Glutamate 5-semialdehyde <=> (S)-1-Pyrroline-5-carboxylate + H2O (R03314). Non-enzymatic.
4) (S)-1-Pyrroline-5-carboxylate => L-Proline. L-Proline + NADP+ <=> (S)-1-Pyrroline-5-carboxylate + NADPH + H+ (R01251, EC 1.5.1.2). Catalysed by pyrroline-5-carboxylate reductase: H7F35_10280.

Arginine biosynthesis, ornithine => arginine (module M00844, complete in this genome)
1) Carbamoyl phosphate + L-Ornithine => L-Citrulline. Carbamoyl phosphate + L-Ornithine <=> Orthophosphate + L-Citrulline (R01398, EC 2.1.3.3). Catalysed by ornithine carbamoyltransferase: argF (H7F35_20350).
2) L-Citrulline + L-Aspartate => N-(L-Arginino)succinate. ATP + L-Citrulline + L-Aspartate <=> AMP + Diphosphate + N-(L-Arginino)succinate (R01954, EC 6.3.4.5). Catalysed by argininosuccinate synthase: argG (H7F35_01920).
3) N-(L-Arginino)succinate => L-Arginine + Fumarate. N-(L-Arginino)succinate <=> Fumarate + L-Arginine (R01086, EC 4.3.2.1). Catalysed by argininosuccinate lyase: argH (H7F35_19795).

Cysteine biosynthesis, serine => cysteine (module M00021, complete in this genome)
1) L-Serine => O-Acetyl-L-serine. L-Serine + Acetyl-CoA <=> O-Acetyl-L-serine + CoA (R00586, EC 2.3.1.30). Catalysed by serine O-acetyltransferase: cysE (H7F35_00385), H7F35_30680.
2) O-Acetyl-L-serine + Hydrogen sulfide => L-Cysteine. O-Acetyl-L-serine + Hydrogen sulfide <=> L-Cysteine + Acetate (R00897, EC 2.5.1.47). Catalysed by cysteine synthase: cysK (H7F35_16445), H7F35_34475.

Methionine biosynthesis, aspartate => homoserine => methionine (module M00017, partly present)
1) L-Aspartate => 4-Phospho-L-aspartate. Reaction R00480 (H7F35_33470), as in step 1 of module M00016.
2) 4-Phospho-L-aspartate => L-Aspartate 4-semialdehyde. Reaction R02291 (asd), as in step 2 of module M00016.
3) L-Aspartate 4-semialdehyde => L-Homoserine. Reaction R01773 (H7F35_23510, H7F35_30490), as in step 3 of module M00018. Alternatively: Reaction R01775 (H7F35_23510, H7F35_30490), as in step 3 of module M00018.
4) L-Homoserine => O-Succinyl-L-homoserine. Succinyl-CoA + L-Homoserine <=> CoA + O-Succinyl-L-homoserine (R01777, EC 2.3.1.46). Catalysed by homoserine O-acetyltransferase/O-succinyltransferase: H7F35_11720, H7F35_12675.
5) O-Succinyl-L-homoserine => L-Cystathionine. Reaction R03260.
6) From the product of step 3: L-Homoserine => O-Phospho-L-homoserine. Reaction R01771 (H7F35_20765), as in step 4 of module M00018.
7) O-Phospho-L-homoserine => L-Cystathionine. Reaction R13363.
8) L-Cystathionine => L-Homocysteine. Reaction R01286.
9) L-Homocysteine => L-Methionine. 5-Methyltetrahydrofolate + L-Homocysteine <=> Tetrahydrofolate + L-Methionine (R00946, EC 2.1.1.13). Catalysed by 5-methyltetrahydrofolate--homocysteine methyltransferase: H7F35_12990, metH (H7F35_13020). Alternatively: 5-Methyltetrahydropteroyltri-L-glutamate + L-Homocysteine <=> Tetrahydropteroyltri-L-glutamate + L-Methionine (R04405, EC 2.1.1.14). Catalysed by 5-methyltetrahydropteroyltriglutamate--homocysteine methyltransferase: metE (H7F35_25110).

Isoleucine biosynthesis, pyruvate => 2-oxobutanoate (module M00535, partly present)
1) Pyruvate => (R)-2-Methylmalate. Reaction R07399.
2) (R)-2-Methylmalate => 2-Methylmaleate. (R)-2-Methylmalate <=> 2-Methylmaleate + H2O (R03896, EC 4.2.1.35). Catalysed by 3-isopropylmalate/(R)-2-methylmalate dehydratase large subunit: leuC (H7F35_17745), leuC (H7F35_20140); 3-isopropylmalate/(R)-2-methylmalate dehydratase small subunit: leuD (H7F35_17740), leuD (H7F35_20135).
3) 2-Methylmaleate => D-erythro-3-Methylmalate. 2-Methylmaleate + H2O <=> D-erythro-3-Methylmalate (R03898, EC 4.2.1.35). Catalysed by 3-isopropylmalate/(R)-2-methylmalate dehydratase large subunit: leuC; 3-isopropylmalate/(R)-2-methylmalate dehydratase small subunit: leuD.
4) D-erythro-3-Methylmalate => 2-Oxobutanoate. 2-Oxobutanoate + CO2 + NADH + H+ <=> D-erythro-3-Methylmalate + NAD+ (R00994, EC 1.1.1.85). Catalysed by 3-isopropylmalate dehydrogenase: leuB (H7F35_20130).

Formaldehyde assimilation, ribulose monophosphate pathway (module M00345, partly present)
1) D-Ribulose 5-phosphate + Formaldehyde <=> D-arabino-Hex-3-ulose 6-phosphate. Reaction R05338.
2) D-arabino-Hex-3-ulose 6-phosphate <=> D-Fructose 6-phosphate. Reaction R05339.
3) D-Fructose 6-phosphate <=> D-Fructose 1,6-bisphosphate. ATP + D-Fructose 6-phosphate <=> ADP + D-Fructose 1,6-bisphosphate (R00756, EC 2.7.1.11). Catalysed by ATP-dependent phosphofructokinase / diphosphate-dependent phosphofructokinase: H7F35_14780.
4) D-Fructose 1,6-bisphosphate <=> D-Glyceraldehyde 3-phosphate. D-Fructose 1,6-bisphosphate <=> Glycerone phosphate + D-Glyceraldehyde 3-phosphate (R01068, EC 4.1.2.13). Catalysed by fructose-bisphosphate aldolase, class I: H7F35_30895; fructose-bisphosphate aldolase, class II: H7F35_10520.

Further reactions
* N-Acetyl-L-citrulline => L-Citrulline. N-Acetyl-L-citrulline + H2O <=> Acetate + L-Citrulline (R09107, EC 3.5.1.16). Catalysed by acetylornithine deacetylase: argE.
* L-Threonine => 2-Oxobutanoate. L-Threonine <=> 2-Oxobutanoate + Ammonia (R00996, EC 4.3.1.19). Catalysed by threonine dehydratase: H7F35_04315, H7F35_12890, H7F35_15755, ilvA (H7F35_17895).
* L-Methionine => S-Adenosyl-L-methionine. Orthophosphate + Diphosphate + S-Adenosyl-L-methionine <=> ATP + L-Methionine + H2O (R00177, EC 2.5.1.6). Catalysed by S-adenosylmethionine synthetase: H7F35_18185.
* L-Arginine => L-Ornithine + Urea. L-Arginine + H2O <=> L-Ornithine + Urea (R00551, EC 3.5.3.1). Catalysed by arginase: rocF (H7F35_08645).
* Prephenate => L-Arogenate. Oxaloacetate + L-Arogenate <=> L-Aspartate + Prephenate (R01731, EC 2.6.1.57). Catalysed by aromatic-amino-acid transaminase: H7F35_26550.
* L-Arogenate => L-Phenylalanine. L-Arogenate <=> L-Phenylalanine + H2O + CO2 (R00691, EC 4.2.1.51, 4.2.1.91). Catalysed by cyclohexadienyl dehydratase: H7F35_08390; chorismate mutase / prephenate dehydratase: pheA.
* D-Ribose 5-phosphate => 5-Phospho-alpha-D-ribose 1-diphosphate. ATP + D-Ribose 5-phosphate <=> AMP + 5-Phospho-alpha-D-ribose 1-diphosphate (R01049, EC 2.7.6.1). Catalysed by ribose-phosphate pyrophosphokinase: H7F35_06300.
* 3-Methyl-2-oxobutanoic acid => alpha-Isopropylmalate. alpha-Isopropylmalate + CoA <=> Acetyl-CoA + 3-Methyl-2-oxobutanoic acid + H2O (R01213, EC 2.3.3.13). Catalysed by 2-isopropylmalate synthase: leuA (H7F35_27685), H7F35_27690.
* alpha-Isopropylmalate => (2R,3S)-3-Isopropylmalate. (2R,3S)-3-Isopropylmalate <=> alpha-Isopropylmalate (R10170, EC 4.2.1.33). Catalysed by 3-isopropylmalate/(R)-2-methylmalate dehydratase large subunit: leuC; 3-isopropylmalate/(R)-2-methylmalate dehydratase small subunit: leuD.
* (2R,3S)-3-Isopropylmalate => 4-Methyl-2-oxopentanoate. (2R,3S)-3-Isopropylmalate + NAD+ <=> 4-Methyl-2-oxopentanoate + CO2 + NADH + H+ (R10052, EC 1.1.1.85). Catalysed by 3-isopropylmalate dehydrogenase: leuB.
* L-Aspartate <=> Oxaloacetate. L-Aspartate + 2-Oxoglutarate <=> Oxaloacetate + L-Glutamate (R00355, EC 2.6.1.1). Catalysed by aspartate aminotransferase: H7F35_13720, H7F35_14270, H7F35_22435, H7F35_28605.
* L-Aspartate => L-Alanine. L-Aspartate <=> L-Alanine + CO2 (R00397, EC 4.1.1.12). Catalysed by aspartate 4-decarboxylase: H7F35_24430.
* L-Glutamate => L-Glutamine. ATP + L-Glutamate + Ammonia <=> ADP + Orthophosphate + L-Glutamine (R00253, EC 6.3.1.2). Catalysed by glutamine synthetase: H7F35_12810.
* L-Glutamine => L-Glutamate. 2 L-Glutamate + NADP+ <=> L-Glutamine + 2-Oxoglutarate + NADPH + H+ (R00114, EC 1.4.1.13). Catalysed by glutamate synthase (NADPH) large chain: H7F35_18315; glutamate synthase (NADPH) small chain: H7F35_18320.
* L-Threonine <=> Glycine. L-Threonine <=> Glycine + Acetaldehyde (R00751, EC 4.1.2.48). Catalysed by threonine aldolase: ltaE (H7F35_15385).
* Glycine <=> L-Serine. 5,10-Methylenetetrahydrofolate + Glycine + H2O <=> Tetrahydrofolate + L-Serine (R00945, EC 2.1.2.1). Catalysed by glycine hydroxymethyltransferase: H7F35_33540.
* L-Serine => Pyruvate. L-Serine <=> Pyruvate + Ammonia (R00220, EC 4.3.1.19). Catalysed by threonine dehydratase: H7F35_04315, H7F35_12890, H7F35_15755, ilvA.
* L-Ornithine => L-Proline. L-Ornithine <=> L-Proline + Ammonia (R00671, EC 4.3.1.12). Catalysed by ornithine cyclodeaminase: H7F35_07945.
* 2-Oxoglutarate <=> L-Glutamate. L-Alanine + 2-Oxoglutarate <=> Pyruvate + L-Glutamate (R00258, EC 2.6.1.2). Catalysed by alanine-synthesizing transaminase: H7F35_23500.
* (S)-1-Pyrroline-5-carboxylate => L-Proline. L-Proline + NAD+ <=> (S)-1-Pyrroline-5-carboxylate + NADH + H+ (R01248, EC 1.5.1.2). Catalysed by pyrroline-5-carboxylate reductase: H7F35_10280.
* O-Phospho-L-serine => L-Cysteine. O-Phospho-L-serine + Hydrogen sulfide <=> L-Cysteine + Orthophosphate (R07274, EC 2.5.1.47). Catalysed by cysteine synthase: cysK, H7F35_34475.
* L-Phenylalanine => L-Tyrosine. Tetrahydrobiopterin + L-Phenylalanine + Oxygen <=> Dihydrobiopterin + L-Tyrosine + H2O (R01795, EC 1.14.16.1). Catalysed by phenylalanine-4-hydroxylase: H7F35_08395.
* O-Acetyl-L-serine => S-Sulfo-L-cysteine. O-Acetyl-L-serine + Thiosulfate <=> S-Sulfo-L-cysteine + Acetate (R03132, EC 2.5.1.144). Catalysed by S-sulfo-L-cysteine synthase (O-acetyl-L-serine-dependent): cysM (H7F35_19230).
* L-Histidinol => L-Histidine. L-Histidinol + 2 NAD+ + H2O <=> L-Histidine + 2 NADH + 2 H+ (R01158, EC 1.1.1.23). Catalysed by histidinol dehydrogenase: hisD.
* L-Leucine <=> 4-Methyl-2-oxopentanoate. L-Leucine + 2-Oxoglutarate <=> 4-Methyl-2-oxopentanoate + L-Glutamate (R01090, EC 2.6.1.42). Catalysed by branched-chain amino acid aminotransferase: H7F35_13375.

Modules complete in this genome
* Valine/isoleucine biosynthesis, pyruvate => valine / 2-oxobutanoate => isoleucine (M00019)
* Serine biosynthesis, glycerate-3P => serine (M00020)
* Cysteine biosynthesis, serine => cysteine (M00021)
* Shikimate pathway, phosphoenolpyruvate + erythrose-4P => chorismate (M00022)
* Tryptophan biosynthesis, chorismate => tryptophan (M00023)
* Phenylalanine biosynthesis, chorismate => phenylpyruvate => phenylalanine (M00024)
* Tyrosine biosynthesis, chorismate => HPP => tyrosine (M00025)
* Histidine biosynthesis, PRPP => histidine (M00026)
* Ornithine biosynthesis, glutamate => ornithine (M00028)
* Citrate cycle, first carbon oxidation, oxaloacetate => 2-oxoglutarate (M00010)
* Glycolysis, core module involving three-carbon compounds (M00002)
* PRPP biosynthesis, ribose-5P => PRPP (M00005)
* Pentose phosphate pathway, non-oxidative phase, fructose-6P => ribose-5P (M00007)
* Proline biosynthesis, glutamate => proline (M00015)
* Lysine biosynthesis, succinyl-DAP pathway, aspartate => lysine (M00016)
* Threonine biosynthesis, aspartate => homoserine => threonine (M00018)
* Isoleucine biosynthesis, threonine => 2-oxobutanoate => isoleucine (M00570)
* Leucine biosynthesis, 2-oxoisovalerate => 2-oxoisocaproate (M00432)
* Arginine biosynthesis, ornithine => arginine (M00844)
